Path2Models BMID000000141673: Pantothenate and CoA biosynthesis
Organism: Brucella abortus A13334
19 reactions and 17 genes.
The model assigns no subsystems; reactions are grouped by the KEGG pathway of their KEGG reaction, so a group may be only a fragment of its pathway. Arrows are two-way because the pipeline did not curate directions.

reaction | equation | compartment | EC | gene rule | PMID
MNXR1580_i: 5,6-Dihydrouracil amidohydrolase | H2O + 5,6-dihydrouracil <-> H(+) + N-carbamoyl-beta-alaninate | intracellular | 3.5.2.2 | BAA13334_I03481 | -
MNXR392_i: pyruvate:pyruvate acetaldehydetransferase (decarboxylating) | H(+) + 2 pyruvate <-> CO(2) + 2-acetyllactate | intracellular | 2.2.1.6, 4.1.3.18 | BAA13334_I01756 or BAA13334_I01758 or BAA13334_II00683 | -
MNXR3145_i: 2,3-Dihydroxy-3-methylbutanoate:NADP+ oxidoreductase (isomerizing) | H(+) + 2-acetyllactate + NADPH <-> NADP(+) + 2,3-dihydroxy-3-methylbutanoate | intracellular | 1.1.1.86 | BAA13334_I01772 | -
MNXR1535_i: 2,3-Dihydroxy-3-methylbutanoate hydro-lyase | 2,3-dihydroxy-3-methylbutanoate <-> H2O + 3-methyl-2-oxobutanoate | intracellular | 4.2.1.9 | BAA13334_I00313 or BAA13334_II00690 | -
MNXR32586_i: L-Valine:2-oxoglutarate aminotransferase | 3-methyl-2-oxobutanoate + L-glutamate <-> L-valine zwitterion + 2-oxoglutarate | intracellular | 2.6.1.42, 2.6.1.6 | BAA13334_II01133 | -
MNXR3626_i: 5,10-Methylenetetrahydrofolate:3-methyl-2-oxobutanoate hydroxymethyltransferase | (6R)-5,10-methylenetetrahydrofolate + H2O + 3-methyl-2-oxobutanoate <-> (6S)-5,6,7,8-tetrahydrofolate + 2-dehydropantoate | intracellular | 2.1.2.11 | BAA13334_I03394 | -
MNXR855_i: L-aspartate 1-carboxy-lyase (beta-alanine-forming) | H(+) + L-aspartate(1-) <-> CO(2) + beta-alanine zwitterion | intracellular | 4.1.1.11, 4.1.1.15 | BAA13334_II01570 or BAA13334_II01572 | -
MNXR4088_i: (R)-Pantoate:beta-alanine ligase (AMP-forming) | H(+) + diphosphate(3-) + AMP + (R)-pantothenate <-> beta-alanine zwitterion + ATP + (R)-pantoate | intracellular | 6.3.2.1 | BAA13334_I03395 | -
MNXR6078_i: Pantothenate amidohydrolase | H2O + (R)-pantothenate <-> beta-alanine zwitterion + (R)-pantoate | intracellular | 3.5.1.22 | BAA13334_I03395 | -
MNXR4382_i: N-[(R)-4'-Phosphopantothenoyl]-L-cysteine carboxy-lyase | H(+) + N-[(R)-4-phosphonatopantothenoyl]-L-cysteinate <-> CO(2) + D-pantetheine 4'-phosphate | intracellular | 4.1.1.36 | BAA13334_II01810 | -
MNXR5843_i: ATP:pantothenate 4'-phosphotransferase | H(+) + D-pantetheine 4'-phosphate + ADP <-> pantetheine + ATP | intracellular | 2.7.1.33, 2.7.1.34 | BAA13334_I00650 | -
MNXR4514_i: ATP:pantetheine-4'-phosphate adenylyltransferase | H(+) + ATP + D-pantetheine 4'-phosphate <-> diphosphate(3-) + 3'-dephospho-CoA(2-) | intracellular | 2.7.7.3 | BAA13334_I02223 | -
MNXR1772_i: ATP:dephospho-CoA 3'-phosphotransferase | H(+) + CoA + ADP <-> ATP + 3'-dephospho-CoA(2-) | intracellular | 2.7.1.24 | BAA13334_I00681 | -
MNXR1773_i: Dephospho-CoA nucleotidohydrolase | H2O + 3'-dephospho-CoA(2-) <-> 2 H(+) + AMP + D-pantetheine 4'-phosphate | intracellular | 3.6.1.9 | BAA13334_I02223 | -
MNXR4401_i: (R)-4'-Phosphopantothenate:L-cysteine ligase | H(+) + diphosphate(3-) + AMP + N-[(R)-4-phosphonatopantothenoyl]-L-cysteinate <-> ATP + (R)-4'-phosphopantothenate + L-cysteine zwitterion | intracellular | 6.3.2.5 | BAA13334_II01810 | -
MNXR4400_i: (R)-4'-Phosphopantothenate:L-cysteine ligase | (R)-4'-phosphopantothenate + L-cysteine zwitterion + CTP(3-) <-> H(+) + diphosphate(3-) + CMP + N-[(R)-4-phosphonatopantothenoyl]-L-cysteinate | intracellular | 6.3.2.5 | BAA13334_II01810 | -
MNXR15661_i: ATP:pantothenate 4'-phosphotransferase | H(+) + N-[(R)-4-phosphonatopantothenoyl]-L-cysteinate + ADP <-> ATP + N-[(R)-pantothenoyl]-L-cysteinate | intracellular | 2.7.1.33 | BAA13334_I00650 | -
MNXR4362_i: ATP:pantothenate 4'-phosphotransferase | H(+) + (R)-4'-phosphopantothenate + ADP <-> ATP + (R)-pantothenate | intracellular | 2.7.1.33 | BAA13334_I00650 | -
MNXR35618_i: CoA:apo-[acyl-carrier-protein] pantetheinephosphotransferase | CoA + apo-[acyl-carrier protein] <-> adenosine 3',5'-bisphosphate + holo-[acyl-carrier protein] | intracellular | 2.7.8.-, 2.7.8.7 | BAA13334_I02906 | -

Genes: BAA13334_I03481, BAA13334_II01133, BAA13334_I00313, BAA13334_II00690, BAA13334_I01756, BAA13334_I01758, BAA13334_II00683, BAA13334_I03395, BAA13334_II01570, BAA13334_II01572, BAA13334_I00681, BAA13334_I02906, BAA13334_I00650, BAA13334_II01810, BAA13334_I03394, BAA13334_I01772, BAA13334_I02223